A KEGG organism pathway
Organism: Stenotrophomonas sp. WZN-1 (Prokaryotes > Bacteria > other Gammaproteobacteria > Stenotrophomonas)
The steps and any description are KEGG's general ones. This genome's genes are matched to them by orthology.

[Reactions]
* 3-Oxoadipyl-CoA => Succinyl-CoA + Acetyl-CoA. Succinyl-CoA + Acetyl-CoA <=> CoA + 3-Oxoadipyl-CoA (R00829, EC 2.3.1.16). Catalysed by acetyl-CoA acyltransferase: CCR98_08975.
* 3-Hydroxypimeloyl-CoA => 3-Oxopimeloyl-CoA. 3-Hydroxypimeloyl-CoA + NAD+ <=> 3-Oxopimeloyl-CoA + NADH + H+ (R05305, EC 1.1.1.35). Catalysed by 3-hydroxyacyl-CoA dehydrogenase / enoyl-CoA hydratase / 3-hydroxybutyryl-CoA epimerase: CCR98_15510; 3-hydroxyacyl-CoA dehydrogenase: CCR98_08980.
* 3-Oxopimeloyl-CoA => Glutaryl-CoA. 3-Oxopimeloyl-CoA + CoA <=> Glutaryl-CoA + Acetyl-CoA (R05586, EC 2.3.1.16). Catalysed by acetyl-CoA acyltransferase: CCR98_08975.
* Glutaryl-CoA => Crotonoyl-CoA. Glutaryl-CoA + Electron-transferring flavoprotein <=> Crotonoyl-CoA + Reduced electron-transferring flavoprotein + CO2 (R02488, EC 1.3.8.6). Catalysed by glutaryl-CoA dehydrogenase: CCR98_00875.
* Crotonoyl-CoA => (S)-3-Hydroxybutanoyl-CoA. (S)-3-Hydroxybutanoyl-CoA <=> Crotonoyl-CoA + H2O (R03026, EC 4.2.1.17). Catalysed by 3-hydroxyacyl-CoA dehydrogenase / enoyl-CoA hydratase / 3-hydroxybutyryl-CoA epimerase: CCR98_15510.
* Acetoacetyl-CoA => Acetyl-CoA. 2 Acetyl-CoA <=> CoA + Acetoacetyl-CoA (R00238, EC 2.3.1.16, 2.3.1.9). Catalysed by acetyl-CoA C-acetyltransferase: CCR98_00685, CCR98_15375; acetyl-CoA acyltransferase: CCR98_08975.

This pathway is Benzoate degradation - Stenotrophomonas sp. WZN-1.
KEGG pathway sten00362
Class: Metabolism > Xenobiotics biodegradation and metabolism
